Glycine, serine and threonine metabolism in Comamonas testosteroni
Subsystem of Comamonas testosteroni S28 (Dengtongchu/Genome-metabolic-model), a genome-scale metabolic model of Comamonas testosteroni. It holds 5 reactions and 4 genes.
The model file names no subsystems; reactions are grouped by the subsystem or pathway that their identifiers have in BiGG, VMH, KEGG or MetaCyc, so a group may be only a fragment of its pathway.

1. ALAS
   Glycine + H+ + Succinyl-CoA <-> 5-Amino-4-oxopentanoate + CO2 + CoA  (cytosol)

2. BEF
   Betaine aldehyde + FAD + H2O -> FADH2 + Glycine betaine + H+  (cytosol)
   Genes: NODE_5_length_373865_cov_75_015959_321

3. Betaine-aldehyde dehydrogenase (BETALDHx), EC 1.2.1.8
   Betaine aldehyde + H2O + NAD+ -> Glycine betaine + 2 H+ + NADH  (cytosol)
   Genes: NODE_6_length_353287_cov_68_520037_260
   Rhea 15305, 15306; KEGG R02565; MetaNetX MNXR96237

4. Serine racemase (SERR), EC 5.1.1.10, 5.1.1.18
   L-Serine <-> D-Serine  (cytosol)
   Genes: NODE_2_length_718763_cov_73_423519_286
   Rhea 10980, 10981; KEGG R00589; MetaNetX MNXR104348

5. L-serine ammonia-lyase (SER_AL), EC 4.3.1.15, 4.3.1.17, 4.3.1.19
   L-Serine -> H+ + Ammonia + Pyruvate  (cytosol)
   Genes: NODE_5_length_373865_cov_75_015959_197
   Rhea 19169, 19170; KEGG R00220, R00223; MetaNetX MNXR104339

Genes: NODE_5_length_373865_cov_75_015959_321, NODE_6_length_353287_cov_68_520037_260, NODE_2_length_718763_cov_73_423519_286, NODE_5_length_373865_cov_75_015959_197